BC02_66 (blhansen/GEM_method_review): genome-scale metabolic model of an organism or community that the file does not name
File BC02_66.xml in the GitHub repository blhansen/GEM_method_review.

The model has 644 reactions, 602 metabolites and 380 genes. Metabolites by compartment: cytoplasm 244, mitochondrion 162, extracellular space 93, endoplasmic reticulum 59, peroxisome 31, nucleus 13.
The model file names no subsystems; reactions are grouped by the subsystem or pathway that their identifiers have in BiGG, VMH, KEGG or MetaCyc, so a group may be only a fragment of its pathway.

Subsystems (reactions, genes):
- Transport, extracellular: 90, 65
- Fatty acid oxidation: 69, 24
- Exchange/demand reaction: 54, 0
- Reactions with no subsystem: 52, 41
- Transport, Mitochondrial: 35, 10
- Exchange and demand reactions: 29, 0
- Transport: 22, 22
- Nucleotide Salvage Pathway: 20, 20
- Transport, Endoplasmic Reticular: 19, 1
- Carnitine shuttle: 16, 6
- Bile Acid Biosynthesis: 14, 8
- Bile acid synthesis: 13, 11
- Transport, Peroxisomal: 13, 2
- Glycolysis / Gluconeogenesis: 12, 35
- Cholesterol metabolism: 12, 11
- ANDROGEN AND ESTROGEN SYNTHESIS AND METABOLISM: 12, 5
- EICOSANOID METABOLISM: 12, 5
- Folate Metabolism: 8, 7
- Pentose phosphate pathway: 8, 9
- NAD Metabolism: 8, 5
- Transport, Nuclear: 8, 0
- Nucleotides: 7, 6
- Drug metabolism: 7, 5
- ROS Detoxification: 6, 3
- Glycerophospholipid metabolism: 6, 20
- Pyrimidine catabolism: 5, 1
- Membrane Lipid Metabolism: 4, 4
- Citric Acid Cycle: 4, 10
- Triacylglycerol Synthesis: 4, 14
- Purine and Pyrimidine Biosynthesis: 4, 5
- Alternate Carbon Metabolism: 4, 18
- Cofactor and Prosthetic Group Biosynthesis: 4, 4
- Cysteine Metabolism: 3, 2
- Starch and sucrose metabolism: 3, 8
- Alanine and Aspartate Metabolism: 3, 3
- VITAMIN A METABOLISM: 3, 1
- Fatty acid elongation: 3, 7
- Tyrosine metabolism: 3, 3
- Sphingolipid metabolism: 3, 5
- Fructose and mannose metabolism: 3, 4
- Glutamate metabolism: 3, 6
- Purine catabolism: 3, 2
- Squalene and cholesterol synthesis: 3, 3
- Steroid biosynthesis: 2, 2
- Fatty acid activation: 2, 2
- Pyruvate metabolism: 2, 3
- Vitamin D: 2, 0
- Methionine and cysteine metabolism: 2, 1
- Arachidonic acid metabolism: 2, 5
- Propanoate metabolism: 1, 1
- Tyrosine, Tryptophan, and Phenylalanine Metabolism: 1, 1
- Fatty Acid Metabolism: 1, 1
- Proline Metabolism: 1, 0
- Glutathione metabolism: 1, 5
- Nitrogen metabolism: 1, 10
- Valine, leucine, and isoleucine metabolism: 1, 2
- Urea cycle/amino group metabolism: 1, 1
- Arginine and proline metabolism: 1, 1
- Inositol phosphate metabolism: 1, 0
- Oxidative Phosphorylation: 1, 1
- UREA CYCLE: 1, 1
- Nucleotide interconversion: 1, 1
- Phenylalanine metabolism: 1, 4
- Pyrimidine synthesis: 1, 2
- Tryptophan metabolism: 1, 3
- R Group Synthesis: 1, 0
- Secondary transporters: 1, 0